A KEGG organism pathway
Organism: Pseudomonas aeruginosa M18 (Prokaryotes > Bacteria > other Gammaproteobacteria > Pseudomonas)
Genes are placed on KEGG's reference pathway by orthology. The organism may not use every step.

[Reactions]
Palmitoyl-CoA => Hexadecanoic acid. Palmitoyl-CoA + H2O <=> CoA + Hexadecanoic acid (R01274, EC 3.1.2.2, 3.1.2.20, 3.1.2.-). Catalysed by acyl-CoA thioesterase I: tesA (PAM18_2107); acyl-CoA thioesterase II: tesB (PAM18_0998); acyl-CoA thioesterase: PAM18_5491.
Stearoyl-CoA => Oleoyl-CoA. Stearoyl-CoA + 2 Ferrocytochrome b5 + Oxygen + 2 H+ <=> Oleoyl-CoA + 2 Ferricytochrome b5 + 2 H2O (R02222, EC 1.14.19.1). Catalysed by stearoyl-CoA desaturase (Delta-9 desaturase): desA (PAM18_0281).
Links Stearoyl-CoA and Oleoyl-CoA. Stearoyl-CoA + NADPH + H+ + Oxygen <=> Oleoyl-CoA + NADP+ + 2 H2O (R12048, EC 1.14.19.-). Catalysed by NADPH-dependent stearoyl-CoA 9-desaturase: desB (PAM18_5000); stearoyl-CoA 9-desaturase NADPH oxidoreductase: PAM18_5001.
Palmitoyl-CoA => Palmitoleoyl-CoA. Palmitoyl-CoA + 2 Ferrocytochrome b5 + Oxygen + 2 H+ <=> Palmitoleoyl-CoA + 2 Ferricytochrome b5 + 2 H2O (R12173, EC 1.14.19.1). Catalysed by stearoyl-CoA desaturase (Delta-9 desaturase): desA.

The pathway described above: Biosynthesis of unsaturated fatty acids - Pseudomonas aeruginosa M18
KEGG pathway paf01040
Class: Metabolism > Lipid metabolism
